One subsystem of Path2Models BMID000000142563, a genome-scale metabolic model of Staphylococcus warneri (strain SG1): 26 reactions and 32 genes.
The model assigns no subsystems; reactions are grouped by the KEGG pathway of their KEGG reaction, so a group may be only a fragment of its pathway. Arrows are two-way because the pipeline did not curate directions.

1. oxalosuccinate carboxy-lyase (2-oxoglutarate-forming), EC 1.1.1.41, 1.1.1.42, 4.1.1.-
   H(+) + oxalatosuccinate(3-) ⇌ CO(2) + 2-oxoglutarate  (intracellular)
   Genes: A284_05320

2. 2-oxoglutarate:ferredoxin oxidoreductase (decarboxylating), EC 1.2.7.3
   2 H(+) + CO(2) + 2 reduced ferredoxin + succinyl-CoA(5-) ⇌ CoA + 2 oxidized ferredoxin + 2-oxoglutarate  (intracellular)
   Genes: A284_07170 or A284_07175 or A284_02065 or A284_06140 or A284_06570 or A284_06575 or A284_08350

3. R00621, EC 1.2.4.2
   2 H(+) + 2-oxoglutarate + Thiamine diphosphate ⇌ CO(2) + 3-Carboxy-1-hydroxypropyl-ThPP  (intracellular)
   Genes: A284_06570 or A284_02065 or A284_06140 or A284_06575 or A284_07170 or A284_07175 or A284_08350

4. R03316, EC 1.2.4.2
   [Dihydrolipoyllysine-residue succinyltransferase] S-succinyldihydrolipoyllysine + Thiamine diphosphate ⇌ 3-Carboxy-1-hydroxypropyl-ThPP + Enzyme N6-(lipoyl)lysine  (intracellular)
   Genes: A284_06570 or A284_02065 or A284_06140 or A284_06575 or A284_07170 or A284_07175 or A284_08350

5. R03270, EC 1.2.4.1
   H(+) + [Dihydrolipoyllysine-residue acetyltransferase] S-acetyldihydrolipoyllysine + Thiamine diphosphate ⇌ 2-Hydroxyethyl-ThPP + Enzyme N6-(lipoyl)lysine  (intracellular)
   Genes: A284_02070 or A284_02075 or A284_08360 or A284_08365 or A284_02065 or A284_02080 or A284_06140 or A284_08350 or A284_08355

6. pyruvate:thiamin diphosphate acetaldehydetransferase (decarboxylating), EC 1.2.4.1, 2.2.1.6, 4.1.1.1
   H(+) + H(+) + pyruvate + Thiamine diphosphate ⇌ CO(2) + 2-Hydroxyethyl-ThPP  (intracellular)
   Genes: A284_02070 or A284_02075 or A284_08360 or A284_08365 or A284_01505 or A284_04165 or A284_04170 or A284_02065 or A284_02080 or A284_06140 or A284_08350 or A284_08355

7. ATP:oxaloacetate carboxy-lyase (transphosphorylating;phosphoenolpyruvate-forming), EC 4.1.1.49
   CO(2) + ADP + phosphoenolpyruvate ⇌ ATP + oxaloacetate  (intracellular)
   Genes: A284_04870

8. acetyl-CoA:oxaloacetate C-acetyltransferase (thioester-hydrolysing), EC 2.3.3.1, 2.3.3.3, 4.1.3.7
   H2O + acetyl-CoA(4-) + oxaloacetate ⇌ H(+) + CoA + citrate  (intracellular)
   Genes: A284_05315

9. citrate hydro-lyase (cis-aconitate-forming), EC 4.2.1.3, 4.2.1.4
   H2O + cis-aconitate(3-) ⇌ citrate  (intracellular)
   Genes: A284_06880

10. acetyl-CoA:oxaloacetate C-acetyltransferase [(pro-S)-carboxymethyl-forming, ADP-phosphorylating], EC 2.3.3.8, 4.1.3.6
   CoA + citrate + ATP ⇌ acetyl-CoA(4-) + oxaloacetate + ADP + phosphate  (intracellular)
   Genes: A284_05315

11. acetyl-CoA:enzyme N6-(dihydrolipoyl)lysine S-acetyltransferase, EC 2.3.1.12
   dihydrolipoylprotein + acetyl-CoA(4-) ⇌ CoA + [Dihydrolipoyllysine-residue acetyltransferase] S-acetyldihydrolipoyllysine  (intracellular)
   Genes: A284_02080 or A284_08355 or A284_02065 or A284_02070 or A284_02075 or A284_06140 or A284_08350 or A284_08360 or A284_08365

12. pyruvate:ferredoxin 2-oxidoreductase (CoA-acetylating), EC 1.2.7.-, 1.2.7.1
   H(+) + CO(2) + reduced ferredoxin + acetyl-CoA(4-) ⇌ CoA + oxidized ferredoxin + pyruvate  (intracellular)
   Genes: A284_00780 or A284_02065 or A284_02070 or A284_02075 or A284_02080 or A284_06140 or A284_08350 or A284_08355 or A284_08360 or A284_08365

13. Pyruvate:carbon-dioxide ligase (ADP-forming), EC 6.4.1.1
   pyruvate + ATP + bicarbonate ⇌ H(+) + oxaloacetate + ADP + phosphate  (intracellular)
   Genes: A284_08260

14. (S)-malate:NAD+ oxidoreductase, EC 1.1.1.299, 1.1.1.37, 1.1.1.38
   H(+) + NADH(2-) + oxaloacetate ⇌ NAD(+) + (S)-malate  (intracellular)
   Genes: A284_09860

15. (S)-malate hydro-lyase (fumarate-forming), EC 4.2.1.2
   H2O + fumarate(2-) ⇌ (S)-malate  (intracellular)
   Genes: A284_04735

16. enzyme N6-(dihydrolipoyl)lysine:NAD+ oxidoreductase, EC 1.8.1.4
   H(+) + NADH(2-) + Enzyme N6-(lipoyl)lysine ⇌ dihydrolipoylprotein + NAD(+)  (intracellular)
   Genes: A284_02065 or A284_06140 or A284_08350 or A284_06570 or A284_06575 or A284_07170 or A284_07175 or A284_06145 or A284_06150 or A284_06155 or A284_02070 or A284_02075 or A284_02080 or A284_08355 or A284_08360 or A284_08365

17. succinyl-CoA:enzyme N6-(dihydrolipoyl)lysine S-succinyltransferase, EC 2.3.1.61
   dihydrolipoylprotein + succinyl-CoA(5-) ⇌ CoA + [Dihydrolipoyllysine-residue succinyltransferase] S-succinyldihydrolipoyllysine  (intracellular)
   Genes: A284_06575 or A284_02065 or A284_06140 or A284_06570 or A284_07170 or A284_07175 or A284_08350

18. Isocitrate:NAD+ oxidoreductase (decarboxylating), EC 1.1.1.286, 1.1.1.41
   NAD(+) + isocitrate(3-) ⇌ NADH(2-) + CO(2) + 2-oxoglutarate  (intracellular)
   Genes: A284_05320

19. GTP:oxaloacetate carboxy-lyase (adding GTP;phosphoenolpyruvate-forming), EC 4.1.1.32
   H(+) + oxaloacetate + GTP ⇌ CO(2) + GDP(2-) + phosphoenolpyruvate  (intracellular)
   Genes: A284_04870

20. ITP:oxaloacetate carboxy-lyase (adding ITP; phosphoenolpyruvate-forming), EC 4.1.1.32, 4.1.1.49
   H(+) + CO(2) + phosphoenolpyruvate + IDP ⇌ ITP(3-) + oxaloacetate  (intracellular)
   Genes: A284_04870

21. Succinate:CoA ligase (IDP-forming), EC 6.2.1.4
   H(+) + phosphate + IDP + succinyl-CoA(5-) ⇌ CoA + succinate(2-) + ITP(3-)  (intracellular)
   Genes: A284_07380 or A284_07385

22. Succinate:CoA ligase (ADP-forming), EC 6.2.1.4, 6.2.1.5
   ADP + phosphate + succinyl-CoA(5-) ⇌ CoA + succinate(2-) + ATP  (intracellular)
   Genes: A284_07380 or A284_07385

23. Succinate:CoA ligase (GDP-forming), EC 6.2.1.4
   H(+) + CoA + succinate(2-) + GTP ⇌ GDP(2-) + phosphate + succinyl-CoA(5-)  (intracellular)
   Genes: A284_07380 or A284_07385

24. Succinate:ubiquinone oxidoreductase, EC 1.3.5.1
   succinate(2-) + Ubiquinone ⇌ Ubiquinol + fumarate(2-)  (intracellular)
   Genes: A284_08125 or A284_08130 or A284_08135

25. Isocitrate:NADP+ oxidoreductase, EC 1.1.1.42
   H(+) + oxalatosuccinate(3-) + NADPH ⇌ NADP(+) + isocitrate(3-)  (intracellular)
   Genes: A284_05320

26. isocitrate hydro-lyase (cis-aconitate-forming), EC 4.2.1.3
   H2O + cis-aconitate(3-) ⇌ isocitrate(3-)  (intracellular)
   Genes: A284_06880

Subsystem: Citrate cycle (TCA cycle)